Tyrosine, Tryptophan, and Phenylalanine Metabolism in Limosilactobacillus reuteri
Subsystem of Lreu_IRT (Lactobacillus_reuteri_MM41A_GEM), a genome-scale metabolic model of Limosilactobacillus reuteri. It holds 16 reactions and 24 genes.
The model file names no subsystems; reactions are grouped by the subsystem or pathway that their identifiers have in BiGG, VMH, KEGG or MetaCyc, so a group may be only a fragment of its pathway.

- D-Erythrose 4-phosphate + H2O + Phosphoenolpyruvate → 2-Dehydro-3-deoxy-D-arabino-heptonate 7-phosphate + Phosphate in the cytosol. 3-deoxy-D-arabino-heptulosonate 7-phosphate synthetase (EC 2.5.1.54), encoded by LLMG_RS00665_missing or LLMG_RS06200_missing.
- 2-Dehydro-3-deoxy-D-arabino-heptonate 7-phosphate → 3-Dehydroquinate + Phosphate in the cytosol. 3-dehydroquinate synthase (EC 4.2.3.4), encoded by LLMG_RS09700_missing.
- 3-Dehydroquinate ⇌ 3-Dehydroshikimate + H2O in the cytosol. 3-dehydroquinate dehydratase, irreversible (EC 4.2.1.10), encoded by LLMG_RS04035_missing.
- 3-Dehydroshikimate + H+ + NADPH ⇌ NADP+ + Shikimate in the cytosol. Shikimate dehydrogenase (EC 1.1.1.25, 1.1.1.282), encoded by LLMG_RS09705_missing.
- ATP + Shikimate → ADP + H+ + Shikimate 5-phosphate in the cytosol. Shikimate kinase (EC 2.7.1.71), encoded by LLMG_RS09635_missing.
- Phosphoenolpyruvate + Shikimate 5-phosphate ⇌ 5-O-(1-Carboxyvinyl)-3-phosphoshikimate + Phosphate in the cytosol. 3-phosphoshikimate 1-carboxyvinyltransferase (EC 2.5.1.19), encoded by LLMG_RS09640_missing.
- 5-O-(1-Carboxyvinyl)-3-phosphoshikimate → Chorismate + Phosphate in the cytosol. Chorismate synthase (EC 4.2.3.5), encoded by LLMG_RS09680_missing.
- Chorismate + L-Glutamine → Anthranilate + L-Glutamate + H+ + Pyruvate in the cytosol. Anthranilate synthase (EC 4.1.3.27), encoded by LLMG_RS05235_missing and LLMG_RS05240_missing.
- Anthranilate + 5-Phospho-alpha-D-ribose 1-diphosphate → Diphosphate + N-(5-Phospho-D-ribosyl)anthranilate in the cytosol. Anthranilate phosphoribosyltransferase (EC 2.4.2.18), encoded by LLMG_RS05245_missing.
- N-(5-Phospho-D-ribosyl)anthranilate ⇌ 1-(2-Carboxyphenylamino)-1-deoxy-D-ribulose 5-phosphate in the cytosol. Phosphoribosylanthranilate isomerase (irreversible) (EC 5.3.1.24), encoded by LLMG_RS05270_missing.
- 1-(2-Carboxyphenylamino)-1-deoxy-D-ribulose 5-phosphate + H+ → C'-(3-Indolyl)-glycerol 3-phosphate + CO2 + H2O in the cytosol. Indole-3-glycerol-phosphate synthase (EC 4.1.1.48), encoded by LLMG_RS05265_missing.
- C'-(3-Indolyl)-glycerol 3-phosphate + L-Serine → Glyceraldehyde 3-phosphate + H2O + L-Tryptophan in the cytosol. Tryptophan synthase (indoleglycerol phosphate) (EC 4.2.1.20), encoded by LLMG_RS05280_missing and LLMG_RS05285_missing.
- 2-Oxoglutarate + L-Phenylalanine ⇌ L-Glutamate + Phenylpyruvate in the cytosol. Phenylalanine transaminase (EC 2.6.1.1, 2.6.1.42, 2.6.1.5, 2.6.1.57, 2.6.1.58, 2.6.1.9), encoded by ((LLMG_RS06585_missing or (LRIRT_RS04030 or LLMG_RS10105_missing)) or (LRIRT_RS00225 or lp_2684_missing or lp_1739_missing)) or LRIRT_RS01820.
- 2-Oxoglutarate + L-Tyrosine ⇌ 3-(4-Hydroxyphenyl)pyruvate + L-Glutamate in the cytosol. Tyrosine transaminase (EC 2.6.1.1, 2.6.1.5, 2.6.1.57, 2.6.1.9), encoded by ((LLMG_RS06585_missing or (LRIRT_RS04030 or LLMG_RS10105_missing)) or (LRIRT_RS00225 or lp_2684_missing or lp_1739_missing)) or LRIRT_RS01820.
- Chorismate → Prephenate in the cytosol. Chorismate mutase (EC 5.4.99.5), encoded by LLMG_RS12465_missing.
- NAD+ + Prephenate → 3-(4-Hydroxyphenyl)pyruvate + CO2 + NADH in the cytosol. Prephenate dehydrogenase (EC 1.3.1.12), encoded by LLMG_RS09645_missing.

Genes: LLMG_RS05245_missing, LLMG_RS05235_missing, LLMG_RS05240_missing, LLMG_RS12465_missing, LLMG_RS09680_missing, LLMG_RS00665_missing, LLMG_RS06200_missing, LLMG_RS09700_missing, LLMG_RS04035_missing, LLMG_RS05265_missing, LLMG_RS06585_missing, LRIRT_RS04030, LLMG_RS10105_missing, LRIRT_RS00225, lp_2684_missing, lp_1739_missing, LRIRT_RS01820, LLMG_RS09645_missing, LLMG_RS05270_missing, LLMG_RS09640_missing, LLMG_RS09705_missing, LLMG_RS09635_missing, LLMG_RS05280_missing, LLMG_RS05285_missing